The Consensus Genome-Scale Metabolic Model of Yeast (hongzhonglu/digital_cell_course): Ubiquinone and other terpenoid-quinone biosynthesis
Organism: Saccharomyces cerevisiae S288C
4 reactions and 1 gene.

reaction | equation | compartment | EC | gene rule | PMID
r_0070: 4-hydroxybenzoate formation | 4-hydroxybenzoyl-CoA + H2O → 4-hydroxybenzoate + CoA + H+ | mitochondrion | - | - | 11583838
r_0461: geranylgeranyltranstransferase | geranylgeranyl diphosphate + isopentenyl diphosphate → diphosphate + pentaprenyl diphosphate | cytoplasm | - | - | 15792955
r_1685: chorismate pyruvate lyase | chorismate → 4-hydroxybenzoate + pyruvate | cytoplasm | - | - | -
r_4158: NADPH2:quinone oxidoreductase | H+ + NADPH + 2 quinone ⇌ NADP(+) + 2 1,4-benzosemiquinone | cytoplasm | 1.6.5.5 | ZTA1 [YBR046C] | -